A KEGG organism pathway
Organism: Sinorhizobium fredii HH103 (Prokaryotes > Bacteria > Alphaproteobacteria > Sinorhizobium)
The steps and any description are KEGG's general ones. This genome's genes are matched to them by orthology.

[Reaction sequence 1]
1) Pyruvate => (S)-2-Acetolactate. (S)-2-Acetolactate + CO2 <=> 2 Pyruvate (R00226, EC 2.2.1.6). Catalysed by acetolactate synthase I/II/III large subunit: ilvB1 (SFHH103_00218), ilvB2 (SFHH103_01283), ilvI (SFHH103_01953), ilvG (SFHH103_02033), SFHH103_03104, SFHH103_06239, ilvG (SFHH103_06460); acetolactate synthase I/III small subunit: ilvH (SFHH103_01952).
2) (S)-2-Acetolactate <=> 3-Hydroxy-3-methyl-2-oxobutanoic acid (R05071, EC 1.1.1.86). Catalysed by ketol-acid reductoisomerase: ilvC (SFHH103_01908).
3) 3-Hydroxy-3-methyl-2-oxobutanoic acid => (R)-2,3-Dihydroxy-3-methylbutanoate. (R)-2,3-Dihydroxy-3-methylbutanoate + NADP+ <=> 3-Hydroxy-3-methyl-2-oxobutanoic acid + NADPH + H+ (R04440, EC 1.1.1.86). Catalysed by ketol-acid reductoisomerase: ilvC.
Alternative to steps 2-3: (S)-2-Acetolactate => (R)-2,3-Dihydroxy-3-methylbutanoate. (R)-2,3-Dihydroxy-3-methylbutanoate + NADP+ <=> (S)-2-Acetolactate + NADPH + H+ (R04439, EC 1.1.1.86). Catalysed by ketol-acid reductoisomerase: ilvC.
4) (R)-2,3-Dihydroxy-3-methylbutanoate => 3-Methyl-2-oxobutanoic acid. (R)-2,3-Dihydroxy-3-methylbutanoate <=> 3-Methyl-2-oxobutanoic acid + H2O (R04441, EC 4.2.1.9). Catalysed by dihydroxy-acid dehydratase: ilvD1 (SFHH103_02889).
5) 3-Methyl-2-oxobutanoic acid <=> L-Valine. L-Valine + 2-Oxoglutarate <=> 3-Methyl-2-oxobutanoic acid + L-Glutamate (R01214, EC 2.6.1.42). Catalysed by branched-chain amino acid aminotransferase: ilve1 (SFHH103_00666), ilve3 (SFHH103_03785).
6) New starting compound: 2-Oxobutanoate => (S)-2-Aceto-2-hydroxybutanoate. Pyruvate + 2-Oxobutanoate <=> (S)-2-Aceto-2-hydroxybutanoate + CO2 (R08648, EC 2.2.1.6). Catalysed by acetolactate synthase I/II/III large subunit: ilvB1, ilvB2, ilvI, ilvG, SFHH103_03104, SFHH103_06239; acetolactate synthase I/III small subunit: ilvH.
7) (S)-2-Aceto-2-hydroxybutanoate <=> (R)-3-Hydroxy-3-methyl-2-oxopentanoate (R05069, EC 1.1.1.86). Catalysed by ketol-acid reductoisomerase: ilvC.
8) (R)-3-Hydroxy-3-methyl-2-oxopentanoate => (R)-2,3-Dihydroxy-3-methylpentanoate. (R)-2,3-Dihydroxy-3-methylpentanoate + NADP+ <=> (R)-3-Hydroxy-3-methyl-2-oxopentanoate + NADPH + H+ (R05068, EC 1.1.1.86). Catalysed by ketol-acid reductoisomerase: ilvC.
9) (R)-2,3-Dihydroxy-3-methylpentanoate => (S)-3-Methyl-2-oxopentanoic acid. (R)-2,3-Dihydroxy-3-methylpentanoate <=> (S)-3-Methyl-2-oxopentanoic acid + H2O (R05070, EC 4.2.1.9). Catalysed by dihydroxy-acid dehydratase: ilvD1.
10) (S)-3-Methyl-2-oxopentanoic acid <=> L-Isoleucine. L-Isoleucine + 2-Oxoglutarate <=> (S)-3-Methyl-2-oxopentanoic acid + L-Glutamate (R02199, EC 2.6.1.42). Catalysed by branched-chain amino acid aminotransferase: ilve1, ilve3.

[Reaction sequence 2]
1) Oxaloacetate + Acetyl-CoA => Citrate. Citrate + CoA <=> Acetyl-CoA + H2O + Oxaloacetate (R00351, EC 2.3.3.1). Catalysed by citrate synthase: gltA (SFHH103_01231), SFHH103_05136.
2) Citrate => Isocitrate. Citrate <=> cis-Aconitate + H2O (R01325, EC 4.2.1.3). Catalysed by aconitate hydratase: acnA (SFHH103_03259), acnA (SFHH103_06371). Then: Isocitrate <=> cis-Aconitate + H2O (R01900, EC 4.2.1.3). Catalysed by aconitate hydratase: acnA. Alternatively: Citrate <=> Isocitrate (R01324, EC 4.2.1.3). Catalysed by aconitate hydratase: acnA.
3) Isocitrate => 2-Oxoglutarate. Isocitrate + NADP+ <=> Oxalosuccinate + NADPH + H+ (R01899, EC 1.1.1.42). Catalysed by isocitrate dehydrogenase: SFHH103_01529. Then: Oxalosuccinate <=> 2-Oxoglutarate + CO2 (R00268, EC 1.1.1.42). Catalysed by isocitrate dehydrogenase: SFHH103_01529. Alternatively: Isocitrate + NADP+ <=> 2-Oxoglutarate + CO2 + NADPH + H+ (R00267, EC 1.1.1.42). Catalysed by isocitrate dehydrogenase: SFHH103_01529. Alternatively: Isocitrate + NAD+ <=> 2-Oxoglutarate + CO2 + NADH + H+ (R00709, EC 1.1.1.41). Catalysed by isocitrate dehydrogenase (NAD+): SFHH103_06687.

[Reaction sequence 3]
1) L-Glutamate => N-Acetyl-L-glutamate. Acetyl-CoA + L-Glutamate <=> CoA + N-Acetyl-L-glutamate (R00259, EC 2.3.1.1). Catalysed by glutamate N-acetyltransferase / amino-acid N-acetyltransferase: argJ (SFHH103_02598).
2) N-Acetyl-L-glutamate => N-Acetyl-L-glutamate 5-phosphate. ATP + N-Acetyl-L-glutamate <=> ADP + N-Acetyl-L-glutamate 5-phosphate (R02649, EC 2.7.2.8). Catalysed by acetylglutamate kinase: argB (SFHH103_00075).
3) N-Acetyl-L-glutamate 5-phosphate => N-Acetyl-L-glutamate 5-semialdehyde. N-Acetyl-L-glutamate 5-semialdehyde + Orthophosphate + NADP+ <=> N-Acetyl-L-glutamate 5-phosphate + NADPH + H+ (R03443, EC 1.2.1.38). Catalysed by N-acetyl-gamma-glutamyl-phosphate reductase: argC (SFHH103_00957).
4) N-Acetyl-L-glutamate 5-semialdehyde => N-Acetylornithine. N-Acetylornithine + 2-Oxoglutarate <=> N-Acetyl-L-glutamate 5-semialdehyde + L-Glutamate (R02283, EC 2.6.1.11). Catalysed by acetylornithine/N-succinyldiaminopimelate aminotransferase: argD (SFHH103_00172).
5) N-Acetylornithine => L-Ornithine. N-Acetylornithine + H2O <=> Acetate + L-Ornithine (R00669, EC 3.5.1.16). Catalysed by acetylornithine deacetylase: argE (SFHH103_06179). Alternatively: N-Acetylornithine + L-Glutamate <=> L-Ornithine + N-Acetyl-L-glutamate (R02282, EC 2.3.1.35). Catalysed by glutamate N-acetyltransferase / amino-acid N-acetyltransferase: argJ.

[Reaction sequence 4]
1) 3-Methyl-2-oxobutanoic acid + Acetyl-CoA => alpha-Isopropylmalate. alpha-Isopropylmalate + CoA <=> Acetyl-CoA + 3-Methyl-2-oxobutanoic acid + H2O (R01213, EC 2.3.3.13). Catalysed by 2-isopropylmalate synthase: leua1 (SFHH103_00798), leua3 (SFHH103_02216).
2) alpha-Isopropylmalate => (2R,3S)-3-Isopropylmalate. alpha-Isopropylmalate <=> 2-Isopropylmaleate + H2O (R03968, EC 4.2.1.33). Catalysed by 3-isopropylmalate/(R)-2-methylmalate dehydratase large subunit: leuC (SFHH103_03173); 3-isopropylmalate/(R)-2-methylmalate dehydratase small subunit: leuD (SFHH103_03188). Then: (2R,3S)-3-Isopropylmalate <=> 2-Isopropylmaleate + H2O (R04001, EC 4.2.1.33). Catalysed by 3-isopropylmalate/(R)-2-methylmalate dehydratase large subunit: leuC; 3-isopropylmalate/(R)-2-methylmalate dehydratase small subunit: leuD.
3) (2R,3S)-3-Isopropylmalate => 4-Methyl-2-oxopentanoate. (2R,3S)-3-Isopropylmalate + NAD+ <=> (2S)-2-Isopropyl-3-oxosuccinate + NADH + H+ (R04426, EC 1.1.1.85). Catalysed by 3-isopropylmalate dehydrogenase: leuB (SFHH103_03466). Then: 4-Methyl-2-oxopentanoate + CO2 <=> (2S)-2-Isopropyl-3-oxosuccinate (R01652). Non-enzymatic.

[Reaction sequence 5 (genes listed for only part of it)]
1) Pyruvate => (R)-2-Methylmalate. Reaction R07399. No gene is listed for this step.
2) (R)-2-Methylmalate => 2-Methylmaleate. (R)-2-Methylmalate <=> 2-Methylmaleate + H2O (R03896, EC 4.2.1.35). Catalysed by 3-isopropylmalate/(R)-2-methylmalate dehydratase large subunit: leuC; 3-isopropylmalate/(R)-2-methylmalate dehydratase small subunit: leuD.
3) 2-Methylmaleate => D-erythro-3-Methylmalate. 2-Methylmaleate + H2O <=> D-erythro-3-Methylmalate (R03898, EC 4.2.1.35). Catalysed by 3-isopropylmalate/(R)-2-methylmalate dehydratase large subunit: leuC; 3-isopropylmalate/(R)-2-methylmalate dehydratase small subunit: leuD.
4) D-erythro-3-Methylmalate => 2-Oxobutanoate. 2-Oxobutanoate + CO2 + NADH + H+ <=> D-erythro-3-Methylmalate + NAD+ (R00994, EC 1.1.1.85). Catalysed by 3-isopropylmalate dehydrogenase: leuB.

[Further reactions]
L-Aspartate => 4-Phospho-L-aspartate. ATP + L-Aspartate <=> ADP + 4-Phospho-L-aspartate (R00480, EC 2.7.2.4). Catalysed by aspartate kinase: lysC (SFHH103_02584).
4-Phospho-L-aspartate => L-Aspartate 4-semialdehyde. L-Aspartate 4-semialdehyde + Orthophosphate + NADP+ <=> 4-Phospho-L-aspartate + NADPH + H+ (R02291, EC 1.2.1.11). Catalysed by aspartate-semialdehyde dehydrogenase: SFHH103_03469.
Links 2-Oxoglutarate + L-Phenylalanine and L-Glutamate + Phenylpyruvate. L-Phenylalanine + 2-Oxoglutarate <=> Phenylpyruvate + L-Glutamate (R00694, EC 2.6.1.1). Catalysed by aspartate aminotransferase: aata1 (SFHH103_02137), aspC (SFHH103_02504), aata3 (SFHH103_03442), SFHH103_03607, aatA (SFHH103_06457), aatA (SFHH103_06781).
Links 2-Oxoglutarate + L-Tyrosine and L-Glutamate + 3-(4-Hydroxyphenyl)pyruvate. L-Tyrosine + 2-Oxoglutarate <=> 3-(4-Hydroxyphenyl)pyruvate + L-Glutamate (R00734, EC 2.6.1.1). Catalysed by aspartate aminotransferase: aata1, aspC, aata3, SFHH103_03607, aatA.
2-Oxoglutarate => Succinyl-CoA. 2-Oxoglutarate + CoA + NAD+ <=> Succinyl-CoA + CO2 + NADH + H+ (R08549, EC 1.2.1.105). Catalysed by 2-oxoglutarate dehydrogenase E1 component: sucA (SFHH103_03159); dihydrolipoyl dehydrogenase: lpda1 (SFHH103_01173), lpdA2 (SFHH103_03001), lpda3 (SFHH103_03154); 2-oxoglutarate dehydrogenase E2 component (dihydrolipoamide succinyltransferase): sucB (SFHH103_03158), sucB (SFHH103_06014).
2-Oxoadipate => Glutaryl-CoA. 2-Oxoadipate + CoA + NAD+ <=> Glutaryl-CoA + CO2 + NADH + H+ (R01933, EC 1.2.1.-). Catalysed by dihydrolipoyl dehydrogenase: lpda1, lpdA2, lpda3; 2-oxoglutarate dehydrogenase E2 component (dihydrolipoamide succinyltransferase): sucB.
Pyruvate => Acetyl-CoA. Pyruvate + CoA + NAD+ <=> Acetyl-CoA + CO2 + NADH + H+ (R00209, EC 1.2.1.104). Catalysed by pyruvate dehydrogenase E1 component subunit alpha: pdhA (SFHH103_01168); pyruvate dehydrogenase E1 component subunit beta: pdhB (SFHH103_01169); dihydrolipoyl dehydrogenase: lpda1, lpdA2, lpda3; pyruvate dehydrogenase E2 component (dihydrolipoyllysine-residue acetyltransferase): SFHH103_01170.
3-Methyl-2-oxobutanoic acid => 2-Methylpropanoyl-CoA. 3-Methyl-2-oxobutanoic acid + CoA + NAD+ <=> 2-Methylpropanoyl-CoA + CO2 + NADH + H+ (R01210, EC 1.2.1.25). Catalysed by 2-oxoisovalerate dehydrogenase E1 component subunit alpha: bkdA1 (SFHH103_02998); 2-oxoisovalerate dehydrogenase E1 component subunit beta: SFHH103_02999; dihydrolipoyl dehydrogenase: lpda1, lpdA2, lpda3; 2-oxoisovalerate dehydrogenase E2 component (dihydrolipoyl transacylase): bkdB (SFHH103_03000); 2-oxoisovalerate dehydrogenase E1 component: pdh (SFHH103_06013).
2-Oxobutanoate <=> (S)-2-Aminobutanoate. (S)-2-Aminobutanoate + 2-Oxoglutarate <=> 2-Oxobutanoate + L-Glutamate (R10991, EC 2.6.1.42). Catalysed by branched-chain amino acid aminotransferase: ilve1, ilve3.
(S)-3-Methyl-2-oxopentanoic acid => (S)-2-Methylbutanoyl-CoA. (S)-3-Methyl-2-oxopentanoic acid + CoA + NAD+ <=> (S)-2-Methylbutanoyl-CoA + CO2 + NADH + H+ (R03171, EC 1.2.1.25). Catalysed by 2-oxoisovalerate dehydrogenase E1 component subunit alpha: bkdA1; 2-oxoisovalerate dehydrogenase E1 component subunit beta: SFHH103_02999; dihydrolipoyl dehydrogenase: lpda1, lpdA2, lpda3; 2-oxoisovalerate dehydrogenase E2 component (dihydrolipoyl transacylase): bkdB; 2-oxoisovalerate dehydrogenase E1 component: pdh.
Oxaloacetate <=> L-Aspartate. L-Aspartate + 2-Oxoglutarate <=> Oxaloacetate + L-Glutamate (R00355, EC 2.6.1.1). Catalysed by aspartate aminotransferase: aata1, aspC, aata3, SFHH103_03607, aatA.
alpha-Isopropylmalate => (2R,3S)-3-Isopropylmalate. (2R,3S)-3-Isopropylmalate <=> alpha-Isopropylmalate (R10170, EC 4.2.1.33). Catalysed by 3-isopropylmalate/(R)-2-methylmalate dehydratase large subunit: leuC; 3-isopropylmalate/(R)-2-methylmalate dehydratase small subunit: leuD.
(2R,3S)-3-Isopropylmalate => 4-Methyl-2-oxopentanoate. (2R,3S)-3-Isopropylmalate + NAD+ <=> 4-Methyl-2-oxopentanoate + CO2 + NADH + H+ (R10052, EC 1.1.1.85). Catalysed by 3-isopropylmalate dehydrogenase: leuB.
4-Methyl-2-oxopentanoate <=> L-Leucine. L-Leucine + 2-Oxoglutarate <=> 4-Methyl-2-oxopentanoate + L-Glutamate (R01090, EC 2.6.1.42). Catalysed by branched-chain amino acid aminotransferase: ilve1, ilve3.
4-Methyl-2-oxopentanoate => 3-Methylbutanoyl-CoA. 4-Methyl-2-oxopentanoate + CoA + NAD+ <=> 3-Methylbutanoyl-CoA + CO2 + NADH + H+ (R01651, EC 1.2.1.25). Catalysed by 2-oxoisovalerate dehydrogenase E1 component subunit alpha: bkdA1; 2-oxoisovalerate dehydrogenase E1 component subunit beta: SFHH103_02999; dihydrolipoyl dehydrogenase: lpda1, lpdA2, lpda3; 2-oxoisovalerate dehydrogenase E2 component (dihydrolipoyl transacylase): bkdB; 2-oxoisovalerate dehydrogenase E1 component: pdh.
L-Alanine <=> Pyruvate. L-Alanine + Glyoxylate <=> Pyruvate + Glycine (R00369, EC 2.6.1.44). Catalysed by alanine-glyoxylate transaminase / serine-glyoxylate transaminase / serine-pyruvate transaminase: sgaA (SFHH103_02473).
2-(2'-Methylthio)ethylmalic acid <=> 3-(2'-Methylthio)ethylmalic acid (R08620, EC 4.2.1.170). Catalysed by 3-isopropylmalate/(R)-2-methylmalate dehydratase large subunit: leuC.
Links 2-Oxo-5-methylthiopentanoic acid and Homomethionine. 2-Oxo-5-methylthiopentanoic acid + L-Amino acid <=> Homomethionine + 2-Oxo acid (R08622, EC 2.6.1.-). Catalysed by branched-chain amino acid aminotransferase: ilve1, ilve3.
2-(3'-Methylthio)propylmalic acid <=> 3-(3'-Methylthio)propylmalic acid (R08624, EC 4.2.1.170). Catalysed by 3-isopropylmalate/(R)-2-methylmalate dehydratase large subunit: leuC.
Links 2-Oxo-6-methylthiohexanoic acid and Dihomomethionine. 2-Oxo-6-methylthiohexanoic acid + L-Amino acid <=> Dihomomethionine + 2-Oxo acid (R08626, EC 2.6.1.-). Catalysed by branched-chain amino acid aminotransferase: ilve1, ilve3.
2-(4'-Methylthio)butylmalic acid <=> 3-(4'-Methylthio)butylmalic acid (R08628, EC 4.2.1.170). Catalysed by 3-isopropylmalate/(R)-2-methylmalate dehydratase large subunit: leuC.
2-(5'-Methylthio)pentylmalic acid <=> 3-(5'-Methylthio)pentylmalic acid (R08634, EC 4.2.1.170). Catalysed by 3-isopropylmalate/(R)-2-methylmalate dehydratase large subunit: leuC.
2-(6'-Methylthio)hexylmalic acid <=> 3-(6'-Methylthio)hexylmalic acid (R08641, EC 4.2.1.170). Catalysed by 3-isopropylmalate/(R)-2-methylmalate dehydratase large subunit: leuC.
2-(7'-Methylthio)heptylmalic acid <=> 3-(7'-Methylthio)heptylmalic acid (R08645, EC 4.2.1.170). Catalysed by 3-isopropylmalate/(R)-2-methylmalate dehydratase large subunit: leuC.

This pathway is 2-Oxocarboxylic acid metabolism - Sinorhizobium fredii HH103.
KEGG pathway sfh01210
Class: Pathway map

[Modules complete in this genome]
Valine/isoleucine biosynthesis, pyruvate => valine / 2-oxobutanoate => isoleucine (M00019)
Ornithine biosynthesis, glutamate => ornithine (M00028)
Citrate cycle, first carbon oxidation, oxaloacetate => 2-oxoglutarate (M00010)
Citrate cycle, second carbon oxidation, 2-oxoglutarate => oxaloacetate (M00011)
Leucine biosynthesis, 2-oxoisovalerate => 2-oxoisocaproate (M00432)
Pyruvate oxidation, pyruvate => acetyl-CoA (M00307)
